One subsystem of target_model_Cluster15_nrps (kaist-sbml/gem), a genome-scale metabolic model of an organism or community that the file does not name: 18 reactions and 23 genes.

1. Alanyl-tRNA synthetase, EC 6.1.1.7
   L-Alanine + tRNA(Ala) + ATP => L-Alanyl-tRNA(Ala) + AMP + Diphosphate  (cytoplasm)
   Genes: XNR_RS15980 or XNR_RS26525

2. Arginyl-tRNA synthetase, EC 6.1.1.19
   L-Arginine + ATP + tRNA(Arg) => AMP + L-Arginyl-tRNA(Arg) + Diphosphate  (cytoplasm)
   Genes: XNR_RS17545

3. Aspartyl-tRNA synthetase, EC 6.1.1.12, 6.1.1.23
   L-Aspartate + tRNA(Asp) + ATP => AMP + Diphosphate + L-Aspartyl-tRNA(Asp)  (cytoplasm)
   Genes: XNR_RS15315

4. Cysteinyl-tRNA synthetase, EC 6.1.1.15, 6.1.1.16
   ATP + L-Cysteine + tRNA(Cys) => AMP + L-Cysteinyl-tRNA(Cys) + Diphosphate  (cytoplasm)
   Genes: XNR_RS12700 or XNR_RS25595

5. Glycyl-tRNA synthetase, EC 6.1.1.14
   tRNA(Gly) + ATP + Glycine => AMP + Glycyl-tRNA(Gly) + Diphosphate  (cytoplasm)
   Genes: XNR_RS21885

6. Histidyl-tRNA synthetase, EC 6.1.1.21
   ATP + tRNA(His) + L-Histidine => AMP + L-Histidyl-tRNA(His) + Diphosphate  (cytoplasm)
   Genes: XNR_RS26495

7. Isoleucyl-tRNA synthetase, EC 6.1.1.5
   L-Isoleucine + ATP + tRNA(Ile) => AMP + Diphosphate + L-Isoleucyl-tRNA(Ile)  (cytoplasm)
   Genes: XNR_RS23790

8. Leucyl-tRNA synthetase, EC 6.1.1.4
   ATP + L-Leucine + tRNA(Leu) => L-Leucyl-tRNA(Leu) + AMP + Diphosphate  (cytoplasm)
   Genes: XNR_RS21620

9. Lysyl-tRNA synthetase, EC 6.1.1.6
   tRNA(Lys) + ATP + L-Lysine => L-Lysine-tRNA (Lys) + AMP + Diphosphate  (cytoplasm)
   Genes: XNR_RS17550 or SCO6384

10. Methionyl-tRNA synthetase, EC 6.1.1.10
   ATP + tRNA(Met) + L-Methionine => L-Methionyl-tRNA (Met) + AMP + Diphosphate  (cytoplasm)
   Genes: XNR_RS15425

11. Methionyl-tRNA formyltransferase, EC 2.1.2.9
   L-Methionyl-tRNA (Met) + 10-Formyltetrahydrofolate => 5,6,7,8-Tetrahydrofolate + N-Formylmethionyl-tRNA + H+  (cytoplasm)
   Genes: XNR_RS26680

12. Phenylalanyl-tRNA synthetase, EC 6.1.1.20
   ATP + tRNA(Phe) + L-Phenylalanine => AMP + L-Phenylalanyl-tRNA(Phe) + Diphosphate  (cytoplasm)
   Genes: XNR_RS25955 and XNR_RS25950

13. Prolyl-tRNA synthetase, EC 6.1.1.15
   L-Proline + ATP + tRNA(Pro) => L-Prolyl-tRNA(Pro) + AMP + Diphosphate  (cytoplasm)
   Genes: XNR_RS05720

14. Seryl-tRNA synthetase, EC 6.1.1.11
   tRNA(Ser) + ATP + L-Serine => AMP + L-Seryl-tRNA(Ser) + Diphosphate  (cytoplasm)
   Genes: XNR_RS14495

15. Threonyl-tRNA synthetase, EC 6.1.1.3
   tRNA(Thr) + ATP + L-Threonine => AMP + Diphosphate + L-Threonyl-tRNA(Thr)  (cytoplasm)
   Genes: XNR_RS26380

16. Tryptophanyl-tRNA synthetase, EC 6.1.1.2
   ATP + L-Tryptophan + tRNA(Trp) => L-Tryptophanyl-tRNA(Trp) + AMP + Diphosphate  (cytoplasm)
   Genes: XNR_RS17420 or XNR_RS19370

17. tyrosyl-tRNA synthetase, EC 6.1.1.1
   L-Tyrosine + ATP + tRNA(Tyr) => L-Tyrosyl-tRNA(Tyr) + AMP + Diphosphate  (cytoplasm)
   Genes: XNR_RS24795

18. Valyl-tRNA synthetase, EC 6.1.1.9
   tRNA(Val) + ATP + L-Valine => AMP + Diphosphate + L-Valyl-tRNA(Val)  (cytoplasm)
   Genes: XNR_RS21445 or XNR_RS23790

Subsystem: tRNA Charging